One subsystem of KBase model GCF_000731315.1, a genome-scale metabolic model of Neorhizobium galegae bv. orientalis str. HAMBI 540: 28 reactions and 42 genes.
The model file names no subsystems; reactions are grouped by the subsystem or pathway that their identifiers have in BiGG, VMH, KEGG or MetaCyc, so a group may be only a fragment of its pathway.

1. ATP:L-aspartate 4-phosphotransferase, EC 2.7.2.4
   ATP + L-Aspartate ⇌ ADP + 4-Phospho-L-aspartate  (cytosol)
   Genes: RG540_RS02055

2. L-Aspartate-4-semialdehyde:NADP+ oxidoreductase (phosphorylating), EC 1.2.1.11
   NADPH + H+ + 4-Phospho-L-aspartate → NADP + Phosphate + L-Aspartate4-semialdehyde  (cytosol)
   Genes: RG540_RS19875

3. L-Homoserine:NAD+ oxidoreductase, EC 1.1.1.3
   NAD + L-Homoserine ⇌ NADH + H+ + L-Aspartate4-semialdehyde  (cytosol)
   Genes: RG540_RS23860 and RG540_RS07600

4. L-Homoserine:NADP+ oxidoreductase, EC 1.1.1.3
   NADP + L-Homoserine ⇌ NADPH + H+ + L-Aspartate4-semialdehyde  (cytosol)
   Genes: RG540_RS23860 and RG540_RS07600

5. ATP:(R)-glycerate 3-phosphotransferase, EC 2.7.1.31
   ATP + Glycerate ⇌ ADP + H+ + 3-Phosphoglycerate  (cytosol)
   Genes: RG540_RS22820

6. 3-Phospho-D-glycerate:NAD+ 2-oxidoreductase, EC 1.1.1.95
   NAD + 3-Phosphoglycerate ⇌ NADH + H+ + 3-Phosphonooxypyruvate  (cytosol)
   Genes: RG540_RS26685 and RG540_RS21535 and RG540_RS22970 and RG540_RS22610 and serA and RG540_RS31320 and RG540_RS23740 and RG540_RS28910

7. 3-Phosphoserine:2-oxoglutarate aminotransferase, EC 2.6.1.52
   2-Oxoglutarate + phosphoserine ⇌ L-Glutamate + 3-Phosphonooxypyruvate  (cytosol)
   Genes: RG540_RS14695

8. Sarcosine:oxygen oxidoreductase (demethylating), EC 1.5.3.1
   H2O + O2 + Sarcosine → H2O2 + Glycine + Formaldehyde  (cytosol)
   Genes: RG540_RS13940 and RG540_RS15450 and RG540_RS15460 and RG540_RS13930

9. 5,10-Methylenetetrahydrofolate:glycine hydroxymethyltransferase, EC 2.1.2.1
   H2O + Glycine + 5-10-Methylenetetrahydrofolate ⇌ L-Serine + Tetrahydrofolate  (cytosol)
   Genes: glyA

10. L-serine ammonia-lyase, EC 4.2.1.13, 4.3.1.17, 4.3.1.19
   L-Serine → NH3 + Pyruvate  (cytosol)
   Genes: RG540_RS09275

11. L-serine hydro-lyase [adding 1-C-(indol-3-yl)glycerol 3-phosphate; L-tryptophan and glyceraldehyde-3-phosphate-forming], EC 4.2.1.20
   L-Serine + Indoleglycerol phosphate → H2O + L-Tryptophan + Glyceraldehyde3-phosphate  (cytosol)
   Genes: trpA and trpB

12. S-aminomethyldihydrolipoylprotein:(6S)-tetrahydrofolate aminomethyltransferase (ammonia-forming), EC 2.1.2.10
   Tetrahydrofolate + S-Aminomethyldihydrolipoylprotein → NH3 + 5-10-Methylenetetrahydrofolate + Dihydrolipolprotein  (cytosol)
   Genes: gcvT and gcvH

13. dihydrolipoylprotein:NAD+ oxidoreductase, EC 1.8.1.4
   NAD + Dihydrolipolprotein ⇌ NADH + H+ + Lipoylprotein  (cytosol)
   Genes: (gcvP and gcvH) or gcvH

14. glycine:lipoylprotein oxidoreductase (decarboxylating and acceptor-aminomethylating), EC 1.4.4.2
   Glycine + H+ + Lipoylprotein → CO2 + S-Aminomethyldihydrolipoylprotein  (cytosol)
   Genes: gcvP

15. glycine:oxygen oxidoreductase (deaminating), EC 1.4.3.19, 1.4.3.2, 1.4.3.3
   H2O + O2 + Glycine → NH3 + H2O2 + Glyoxalate  (cytosol)
   Genes: RG540_RS13495

16. Succinyl-CoA:glycine C-succinyl-transferase(decarboxylating), EC 2.3.1.37
   Glycine + H+ + Succinyl-CoA → CoA + CO2 + 5-Aminolevulinate  (cytosol)
   Genes: hemA

17. L-threonine acetaldehyde-lyase (glycine-forming), EC 4.1.2.5
   L-Threonine ⇌ Glycine + Acetaldehyde  (cytosol)
   Genes: RG540_RS15230

18. D-Glycerate:NADP+ 2-oxidoreductase, EC 1.1.1.79, 1.1.1.81
   NADP + Glycerate ⇌ NADPH + H+ + Hydroxypyruvate  (cytosol)
   Genes: RG540_RS00465 and RG540_RS21245

19. D-Glycerate:NAD+ 2-oxidoreductase, EC 1.1.1.26, 1.1.1.29, 1.1.1.81
   NAD + Glycerate ⇌ NADH + H+ + Hydroxypyruvate  (cytosol)
   Genes: RG540_RS00465 and RG540_RS21245

20. ATP:L-homoserine O-phosphotransferase, EC 2.7.1.39
   ATP + L-Homoserine ⇌ ADP + H+ + O-Phospho-L-homoserine  (cytosol)
   Genes: RG540_RS02835 and RG540_RS12035

21. O-phospho-L-homoserine phosphate-lyase (adding water;L-threonine-forming), EC 4.2.3.1, 4.2.99.2
   H2O + O-Phospho-L-homoserine → Phosphate + L-Threonine  (cytosol)
   Genes: thrC

22. L-threonine ammonia-lyase (2-oxobutanoate-forming), EC 4.3.1.19
   L-Threonine → NH3 + 2-Oxobutyrate  (cytosol)
   Genes: eutB or ilvA

23. O-phospho-L-serine phosphohydrolase, EC 3.1.3.3
   H2O + phosphoserine → Phosphate + L-Serine  (cytosol)
   Genes: serB

24. L-cystathionine cysteine-lyase (deaminating; 2-oxobutanoate-forming), EC 4.4.1.1
   H2O + Cystathionine → NH3 + L-Cysteine + 2-Oxobutyrate  (cytosol)
   Genes: RG540_RS31310

25. choline dehydrogenase, EC 1.1.1.1
   NAD + Choline ⇌ NADH + H+ + Betaine aldehyde  (cytosol)
   Genes: RG540_RS16250 and betA and RG540_RS07230

26. p-cumic alcohol:NAD+ oxidoreductase, EC 1.2.1.8
   H2O + NAD + Betaine aldehyde → NADH + 2 H+ + BET  (cytosol)
   Genes: betB

27. Trimethylaminoacetate:L-homosysteine S-methyltransferase, EC 2.1.1.5
   Homocysteine + BET → L-Methionine + Dimethylglycine  (cytosol)
   Genes: bmt

28. p-Cumic alcohol:NADP+ oxidoreductase, EC 1.2.1.8
   H2O + NADP + Betaine aldehyde → NADPH + 2 H+ + BET  (cytosol)
   Genes: betB

Subsystem: Glycine, serine and threonine metabolism